One subsystem of Path2Models BMID000000141908, a genome-scale metabolic model of Dickeya dadantii (strain 3937): 6 reactions and 21 genes.
The model assigns no subsystems; reactions are grouped by the KEGG pathway of their KEGG reaction, so a group may be only a fragment of its pathway. Arrows are two-way because the pipeline did not curate directions.

reaction | equation | compartment | EC | gene rule | PMID
R03898 | H2O + citraconate(2-) <=> D-erythro-3-methylmalate(2-) | intracellular | 4.2.1.35 | Dda3937_01352 or Dda3937_01353 | -
(2R,3S)-3-methylmalate:NAD+ oxidoreductase | NADH(2-) + CO(2) + 2-oxobutanoate <=> D-erythro-3-methylmalate(2-) + NAD(+) | intracellular | 1.1.1.85, 1.1.1.n5 | Dda3937_04404 | -
(R)-2-Methylmalate hydro-lyase | H2O + citraconate(2-) <=> D-citramalate(2-) | intracellular | 4.2.1.35 | Dda3937_01352 or Dda3937_01353 | -
pyruvate:pyruvate acetaldehydetransferase (decarboxylating) | H(+) + 2 pyruvate <=> CO(2) + 2-acetyllactate | intracellular | 2.2.1.6, 4.1.3.18 | Dda3937_00248 or Dda3937_00249 or Dda3937_01361 or Dda3937_01362 or Dda3937_02310 or Dda3937_02451 or Dda3937_02452 or MetaCyc_GHFQ_687_MONOMER or MetaCyc_GHFQ_3951_MONOMER or MetaCyc_GHFQ_3952_MONOMER or MetaCyc_GHFQ_3966_MONOMER or MetaCyc_GHFQ_3967_MONOMER or MetaCyc_GHFQ_4386_MONOMER or MetaCyc_GHFQ_4387_MONOMER | -
2-Acetolactate carboxy-lyase | H(+) + 2-acetyllactate <=> CO(2) + (R)-acetoin | intracellular | 4.1.1.5 | Dda3937_02311 or MetaCyc_GHFQ_686_MONOMER | -
Itaconate:CoA ligase (ADP-forming) | CoA + itaconate(2-) + ATP <=> itaconyl-CoA(5-) + ADP + phosphate | intracellular | 6.2.1.5 | Dda3937_01532 or Dda3937_01533 | -

Genes: Dda3937_01352, Dda3937_01353, Dda3937_04404, Dda3937_00248, Dda3937_00249, Dda3937_01361, Dda3937_01362, Dda3937_02310, Dda3937_02451, Dda3937_02452, MetaCyc_GHFQ_687_MONOMER, MetaCyc_GHFQ_3951_MONOMER, MetaCyc_GHFQ_3952_MONOMER, MetaCyc_GHFQ_3966_MONOMER, MetaCyc_GHFQ_3967_MONOMER, MetaCyc_GHFQ_4386_MONOMER, MetaCyc_GHFQ_4387_MONOMER, Dda3937_02311, MetaCyc_GHFQ_686_MONOMER, Dda3937_01532, Dda3937_01533

Subsystem: C5-Branched dibasic acid metabolism